Amino acids and related molecules in an organism or community that the file does not name
Subsystem of SRR9222050.asm1 (Gibbons-Lab/2021_microbiome_course_data), a genome-scale metabolic model of an organism or community that the file does not name. It holds 17 reactions and 9 genes.
The model file names no subsystems; reactions are grouped by the subsystem or pathway that their identifiers have in BiGG, VMH, KEGG or MetaCyc, so a group may be only a fragment of its pathway.

1. Tetrahydrodipicolinate acetyltransferase (APATi), EC 2.3.1.-, 2.3.1.89
   Acetyl-CoA + H2O + 2,3,4,5-Tetrahydrodipicolinate <=> N Acetyl L 2 amino 6 oxopimelate + CoA  (cytosol)
   Genes: k141_21_36

2. Acetyl L L diaminopimelate aminotransferase (APTA1i)
   N Acetyl L 2 amino 6 oxopimelate + L-Glutamate => N6 Acetyl LL 2 6 diaminopimelate + 2-Oxoglutarate  (cytosol)
   Genes: k141_38_8

3. N6 acetyl LL 2 6 diaminoheptanedioate amidohydrolase (ADPDA)
   N6 Acetyl LL 2 6 diaminopimelate + H2O <=> LL-2,6-Diaminoheptanedioate + Acetate  (cytosol)
   Genes: k141_21_37

4. Histidinol phosphate transaminase (HSTPTr), EC 2.6.1.9
   L-Glutamate + 3-(Imidazol-4-yl)-2-oxopropyl phosphate <=> 2-Oxoglutarate + L-Histidinol phosphate  (cytosol)

5. Dihydroxy acid dehydratase  2 3 dihydroxy 3 methylpentanoate (DHAD3)
   (R)-2,3-Dihydroxy-3-methylpentanoate => R 2 Oxo 3 methylpentanoate + H2O  (cytosol)
   Genes: k141_34_247

6. Isoleucine dehydrogenase (ILEDHr), EC 1.4.1.20, 1.4.1.9
   H2O + L-Isoleucine + NAD+ <=> R 2 Oxo 3 methylpentanoate + H+ + NADH + Ammonium  (cytosol)

7. Imidazolonepropionase (IZPN_1), EC 3.5.2.7
   4-Imidazolone-5-propanoate + H2O => N-Formimidoyl-L-glutamate  (cytosol)
   Genes: k141_29_83

8. Formimidoylglutamase (FGLU_1), EC 3.5.3.8
   N-Formimidoyl-L-glutamate + H2O => Formamide + L-Glutamate  (cytosol)
   Genes: k141_29_75

9. Ornithine transacetylase (ORNTAC_1), EC 2.3.1.35
   N2-Acetyl-L-ornithine + L-Glutamate <=> N-Acetyl-L-glutamate + L Ornithine  (cytosol)

10. Ornithine carbamoyltransferase (OCBT_1), EC 2.1.3.3
   Carbamoyl phosphate + L Ornithine <=> L-Citrulline + H+ + Phosphate  (cytosol)
   Genes: k141_14_41

11. L methionine S oxide reductase  trdrd (METSR_S1), EC 1.8.4.13, 1.8.4.14
   L Methionine S oxide + Reduced thioredoxin => H2O + L-Methionine + Oxidized thioredoxin  (cytosol)
   Genes: k141_26_38

12. L methionine R oxide  H2O2 (METSR_R2)
   Hydrogen peroxide + L-Methionine => H2O + L methionine R oxide  (cytosol)
   Genes: k141_26_38

13. L methionine R oxide reductase  trdrd (METSR_R1)
   L methionine R oxide + Reduced thioredoxin => H2O + L-Methionine + Oxidized thioredoxin  (cytosol)
   Genes: k141_26_38

14. Sulfinoalanine decarboxylase (SALADC2), EC 4.1.1.15, 4.1.1.29
   L-Cysteate + H+ => CO2 + Taurine  (cytosol)

15. O succinylhomoserine lyase  methanethiol (SHSL3), EC 4.2.99.9
   Methanethiol + O-Succinyl-L-homoserine => H+ + L-Methionine + Succinate  (cytosol)
   Genes: k141_41_1

16. Tryptophanase  L cysteine (TRPAS1), EC 4.4.1.1, 4.4.1.28, 4.4.1.8
   L-Cysteine + H2O => Hydrogen sulfide + Ammonium + Pyruvate  (cytosol)
   Genes: k141_41_1

17. Phosphoribosyl AMP cyclohydrolase (PRAMPC_1), EC 3.5.4.19
   H2O + 1-(5-Phosphoribosyl)-AMP => 1-(5-Phosphoribosyl)-5-[(5-phosphoribosylamino)methylideneamino]imidazole-4-carboxamide  (cytosol)

Genes: k141_21_37, k141_21_36, k141_38_8, k141_34_247, k141_29_75, k141_29_83, k141_26_38, k141_14_41, k141_41_1